AGORA2 Streptococcus agalactiae GB00206: Histidine metabolism
Organism: Streptococcus agalactiae GB00206
12 reactions and 5 genes.

1. ATP phosphoribosyltransferase (ATPPRT), EC 2.4.2.17
   ATP + 5-Phospho-alpha-D-ribose 1-diphosphate → Diphosphate + 1-(5-Phosphoribosyl)-ATP  (cytosol)
   MetaNetX MNXR68424

2. phosphoribosyl-ATP pyrophosphatase (PRATPP), EC 3.6.1.31
   H2O + 1-(5-Phosphoribosyl)-ATP → H+ + Diphosphate + 1-(5-Phosphoribosyl)-AMP  (cytosol)
   MetaNetX MNXR4426

3. phosphoribosyl-AMP cyclohydrolase (PRAMPC), EC 3.5.4.19
   H2O + 1-(5-Phosphoribosyl)-AMP → 1-(5-Phosphoribosyl)-5-[(5-phosphoribosylamino)methylideneamino]imidazole-4-carboxamide  (cytosol)
   MetaNetX MNXR4424

4. 1-(5-phosphoribosyl)-5-[(5-phosphoribosylamino)methylideneamino)imidazole-4-carboxamide isomerase (PRMICI), EC 5.3.1.16
   1-(5-Phosphoribosyl)-5-[(5-phosphoribosylamino)methylideneamino]imidazole-4-carboxamide ⇌ 5-[(5-phospho-1-deoxyribulos-1-ylamino)methylideneamino]-1-(5-phosphoribosyl)imidazole-4-carboxamide  (cytosol)
   MetaNetX MNXR4439

5. Imidazole-glycerol-3-phosphate synthase (IG3PS), EC 2.4.2.-
   L-glutamine + 5-[(5-phospho-1-deoxyribulos-1-ylamino)methylideneamino]-1-(5-phosphoribosyl)imidazole-4-carboxamide → 5-Amino-1-(5-Phospho-D-ribosyl)imidazole-4-carboxamide + D-erythro-1-(Imidazol-4-yl)glycerol 3-phosphate + L-glutamate + H+  (cytosol)
   MetaNetX MNXR31741

6. imidazoleglycerol-phosphate dehydratase (IGPDH), EC 4.2.1.19
   D-erythro-1-(Imidazol-4-yl)glycerol 3-phosphate → H2O + 3-(Imidazol-4-yl)-2-oxopropyl phosphate  (cytosol)
   MetaNetX MNXR3090

7. Histidinol-phosphate aminotransferase (EC 2.6.1.9) (HSTPTr)
   2-Oxoglutarate + L-Histidinol phosphate ⇌ L-glutamate + 3-(Imidazol-4-yl)-2-oxopropyl phosphate  (cytosol)
   MetaNetX MNXR31722

8. formimidoylglutamase (FGLU), EC 3.5.3.8
   N-Formimidoyl-L-glutamate + H2O + H+ → Formamide + L-glutamate  (cytosol)
   Genes: SAG0316_RS118625
   MetaNetX MNXR33152

9. histidinol-phosphatase (HISTP), EC 3.1.3.15
   H2O + L-Histidinol phosphate → L-Histidinol + phosphate  (cytosol)
   Genes: 1154907.3.1566_11.peg
   MetaNetX MNXR2969

10. histidinol dehydrogenase (HISTD), EC 1.1.1.23
   H2O + L-Histidinol + 2 NAD+ → 3 H+ + L-histidine + 2 NADH  (cytosol)
   MetaNetX MNXR2968

11. Histidine Decarboxylase (HISDC), EC 4.1.1.22, 4.1.1.28
   H+ + L-histidine → CO2 + Histamine  (cytosol)
   Genes: SAG0316_RS119690 or WP_000019267.1
   Rhea 20843; KEGG R01167; MetaNetX MNXR100581

12. N-Formyl-L-aspartate amidohydrolase (NFASPAH)
   H2O + N-Formyl-L-aspartate ⇌ L-aspartate + Formate  (cytosol)
   Genes: SAG0316_RS117670

Genes: SAG0316_RS118625, SAG0316_RS119690, WP_000019267.1, 1154907.3.1566_11.peg, SAG0316_RS117670